Biosynthesis of secondary metabolites - Olleya sp. Bg11-27 (part 2 of 2)
KEGG pathway oll01110
Organism: Olleya sp. Bg11-27 (Prokaryotes > Bacteria > Bacteroidota > Olleya)
Projected from a reference pathway through KEGG orthologs, so not all of it need apply to this organism.

[Further reactions]
* Anthraniloyl-CoA <=> 2-Methylquinolin-4-ol. Anthraniloyl-CoA + 2 Malonyl-CoA <=> 2-Methylquinolin-4-ol + 3 CO2 + 3 CoA (R12049, EC 2.3.1.-). Catalysed by acyl carrier protein: CW732_02270, CW732_02570.
* Indoleglycerol phosphate <=> Indole. Indoleglycerol phosphate <=> Indole + D-Glyceraldehyde 3-phosphate (R02340, EC 4.2.1.20). Catalysed by tryptophan synthase alpha chain: CW732_18630; tryptophan synthase beta chain: trpB.
* L-Methionine <=> S-Adenosyl-L-methionine. Orthophosphate + Diphosphate + S-Adenosyl-L-methionine <=> ATP + L-Methionine + H2O (R00177, EC 2.5.1.6). Catalysed by S-adenosylmethionine synthetase: CW732_06160.
* L-Serine <=> O-Acetyl-L-serine. L-Serine + Acetyl-CoA <=> O-Acetyl-L-serine + CoA (R00586, EC 2.3.1.30). Catalysed by serine O-acetyltransferase: CW732_06245, CW732_09120.
* Canthaxanthin <=> Phoenicoxanthin. Canthaxanthin + 2 Reduced ferredoxin + H+ + Oxygen <=> Phoenicoxanthin + 2 Oxidized ferredoxin + H2O (R07568, EC 1.14.15.24). Catalysed by beta-carotene 3-hydroxylase: CW732_09555.
* Phoenicoxanthin <=> Astaxanthin. Phoenicoxanthin + 2 Reduced ferredoxin + H+ + Oxygen <=> Astaxanthin + 2 Oxidized ferredoxin + H2O (R07572, EC 1.14.15.24). Catalysed by beta-carotene 3-hydroxylase: CW732_09555.
* 12,18-Didecarboxysiroheme <=> Fe-coproporphyrin III (R12001). Catalysed by Fe-coproporphyrin III synthase: CW732_16350.
* L-Arogenate <=> L-Phenylalanine. L-Arogenate <=> L-Phenylalanine + H2O + CO2 (R00691, EC 4.2.1.51). Catalysed by prephenate dehydratase: CW732_06270.
* 2-Methyl-6-solanyl-1,4-benzoquinol <=> Plastoquinol-9. S-Adenosyl-L-methionine + 2-Methyl-6-solanyl-1,4-benzoquinol <=> S-Adenosyl-L-homocysteine + Plastoquinol-9 (R10709, EC 2.1.1.295). Catalysed by MPBQ/MSBQ methyltransferase: CW732_07315.
* L-Histidine => Hercynine. L-Histidine + 3 S-Adenosyl-L-methionine + H+ <=> Hercynine + 3 S-Adenosyl-L-homocysteine (R01169, EC 2.1.1.44). Catalysed by L-histidine Nalpha-methyltransferase: CW732_14405.
* trans,trans-Farnesyl diphosphate <=> di-trans,poly-cis-Undecaprenyl diphosphate. trans,trans-Farnesyl diphosphate + 8 Isopentenyl diphosphate <=> di-trans,poly-cis-Undecaprenyl diphosphate + 8 Diphosphate (R06447, EC 2.5.1.31). Catalysed by undecaprenyl diphosphate synthase: CW732_00480.
* trans,trans-Farnesyl diphosphate <=> all-trans-Octaprenyl diphosphate. trans,trans-Farnesyl diphosphate + 5 Isopentenyl diphosphate <=> all-trans-Octaprenyl diphosphate + 5 Diphosphate (R09248, EC 2.5.1.90). Catalysed by octaprenyl-diphosphate synthase: CW732_06335.
* S-Farnesyl protein <=> Protein C-terminal S-farnesyl-L-cysteine. S-Farnesyl protein + H2O <=> Protein C-terminal S-farnesyl-L-cysteine + Peptide (R09845, EC 3.4.24.84). Catalysed by STE24 endopeptidase: CW732_17295.
* Acyl-carrier protein + Malonyl-CoA <=> Malonyl-[acyl-carrier protein]. Malonyl-CoA + Acyl-carrier protein <=> CoA + Malonyl-[acyl-carrier protein] (R01626, EC 2.3.1.39). Catalysed by [acyl-carrier-protein] S-malonyltransferase: fabD (CW732_00270).
* Acetyl-CoA <=> Malonyl-CoA. ATP + Acetyl-CoA + HCO3- <=> ADP + Orthophosphate + Malonyl-CoA (R00742, EC 6.4.1.2). Catalysed by acetyl-CoA carboxylase, biotin carboxylase subunit: accC (CW732_02650); acetyl-CoA carboxylase carboxyl transferase subunit alpha: CW732_09640; acetyl-CoA carboxylase carboxyl transferase subunit beta: CW732_06095; acetyl-CoA carboxylase biotin carboxyl carrier protein: CW732_02655.
* Acetaldehyde <=> Acetate. Acetaldehyde + NAD+ + H2O <=> Acetate + NADH + H+ (R00710, EC 1.2.1.3). Catalysed by aldehyde dehydrogenase (NAD+): CW732_11345.
* Acetate <=> Acetyl-CoA. ATP + Acetate + CoA <=> AMP + Diphosphate + Acetyl-CoA (R00235, EC 6.2.1.1). Catalysed by acetyl-CoA synthetase: acs (CW732_14585).
* Propanoyl-CoA + Acetyl-CoA <=> 2-Methylacetoacetyl-CoA. Propanoyl-CoA + Acetyl-CoA <=> CoA + 2-Methylacetoacetyl-CoA (R00927, EC 2.3.1.16). Catalysed by acetyl-CoA acyltransferase: CW732_16590.
* cis-beta-D-Glucosyl-2-hydroxycinnamate <=> cis-2-Hydroxycinnamate. cis-beta-D-Glucosyl-2-hydroxycinnamate + H2O <=> cis-2-Hydroxycinnamate + D-Glucose (R04998, EC 3.2.1.21). Catalysed by beta-glucosidase: CW732_15130.
* Acetaldehyde <=> Acetate. Acetaldehyde + NADP+ + H2O <=> Acetate + NADPH + H+ (R00711, EC 1.2.1.-). Catalysed by aldehyde dehydrogenase: CW732_14640, CW732_19075.
* Malonyl-CoA <=> Dodecanoyl-[acyl-carrier protein]. Malonyl-CoA + Acetyl-CoA <=> Dodecanoyl-[acyl-carrier protein] (R11671). Catalysed by 3-oxoacyl-[acyl-carrier protein] reductase: CW732_05835, CW732_06475, CW732_07050, CW732_10095, fabG (CW732_13470), CW732_19180; enoyl-[acyl-carrier protein] reductase I: CW732_10415; [acyl-carrier-protein] S-malonyltransferase: fabD.
* L-Aspartate <=> Oxaloacetate. L-Aspartate + 2-Oxoglutarate <=> Oxaloacetate + L-Glutamate (R00355, EC 2.6.1.1). Catalysed by aspartate aminotransferase: CW732_06145, CW732_07160.
* Oxaloacetate <=> Phosphoenolpyruvate. ATP + Oxaloacetate <=> ADP + Phosphoenolpyruvate + CO2 (R00341, EC 4.1.1.49). Catalysed by phosphoenolpyruvate carboxykinase (ATP): pckA (CW732_01485).
* Pyruvate <=> Phosphoenolpyruvate. ATP + Pyruvate + H2O <=> AMP + Phosphoenolpyruvate + Orthophosphate (R00199, EC 2.7.9.2). Catalysed by pyruvate, water dikinase: CW732_10610.
* Pyruvate <=> Phosphoenolpyruvate. ATP + Pyruvate <=> ADP + Phosphoenolpyruvate (R00200, EC 2.7.1.40). Catalysed by pyruvate kinase: pyk (CW732_02250).
* Pyruvate <=> Acetyl-CoA. Pyruvate + CoA + NAD+ <=> Acetyl-CoA + CO2 + NADH + H+ (R00209, EC 1.2.1.104). Catalysed by pyruvate dehydrogenase E1 component subunit alpha: pdhA (CW732_19195); pyruvate dehydrogenase E1 component subunit beta: CW732_06535; dihydrolipoyl dehydrogenase: lpdA; pyruvate dehydrogenase E2 component (dihydrolipoyllysine-residue acetyltransferase): CW732_19190.
* Sinapyl alcohol <=> Syringyl lignin (R03919, EC 1.11.1.21). Catalysed by catalase-peroxidase: katG (CW732_11045).
* L-Tyrosine <=> 3,4-Dihydroxy-L-phenylalanine. L-Tyrosine + Oxygen <=> 3,4-Dihydroxy-L-phenylalanine + H2O (R00731, EC 1.14.18.1). Catalysed by tyrosinase: CW732_12540.
* L-Tyrosine <=> 3-(4-Hydroxyphenyl)pyruvate. L-Tyrosine + 2-Oxoglutarate <=> 3-(4-Hydroxyphenyl)pyruvate + L-Glutamate (R00734, EC 2.6.1.1, 2.6.1.9). Catalysed by aspartate aminotransferase: CW732_06145, CW732_07160; histidinol-phosphate aminotransferase: hisC.
* Tyramine <=> Dopamine. Tyramine + Oxygen + NADH + H+ <=> Dopamine + NAD+ + H2O (R02383, EC 1.14.18.1). Catalysed by tyrosinase: CW732_12540.
* Coniferyl alcohol <=> Guaiacyl lignin (R02596, EC 1.11.1.21). Catalysed by catalase-peroxidase: katG.
* 4-Coumaryl alcohol <=> p-Hydroxyphenyl lignin (R04007, EC 1.11.1.21). Catalysed by catalase-peroxidase: katG.
* all-trans-Neurosporene <=> beta-Zeacarotene (R04801, EC 5.5.1.19). Catalysed by lycopene beta-cyclase: CW732_09550.
* Dimethylallyl diphosphate <=> tRNA containing 6-isopentenyladenosine. Dimethylallyl diphosphate + tRNA adenine <=> Diphosphate + tRNA containing 6-isopentenyladenosine (R01122, EC 2.5.1.75). Catalysed by tRNA dimethylallyltransferase: CW732_10455.
* Menaquinone <=> Menaquinol. Menaquinone + H+ + NADH <=> Menaquinol + NAD+ (R02964, EC 1.6.5.2). Catalysed by NAD(P)H dehydrogenase (quinone): CW732_15955; NAD(P)H dehydrogenase (quinone): CW732_12935.
* Phylloquinol <=> Phylloquinone. Phylloquinone + NADH + H+ <=> Phylloquinol + NAD+ (R03816, EC 1.6.5.2). Catalysed by NAD(P)H dehydrogenase (quinone): CW732_15955; NAD(P)H dehydrogenase (quinone): CW732_12935.
* L-Valine <=> 3-Methyl-2-oxobutanoic acid. L-Valine + H2O + NAD+ <=> 3-Methyl-2-oxobutanoic acid + Ammonia + NADH + H+ (R01434, EC 1.4.1.9). Catalysed by leucine dehydrogenase: CW732_09230.
* L-Isoleucine <=> (S)-3-Methyl-2-oxopentanoic acid. L-Isoleucine + NAD+ + H2O <=> (S)-3-Methyl-2-oxopentanoic acid + Ammonia + NADH + H+ (R02196, EC 1.4.1.9). Catalysed by leucine dehydrogenase: CW732_09230.
* 2-Oxoglutarate <=> Succinyl-CoA. 2-Oxoglutarate + CoA + NAD+ <=> Succinyl-CoA + CO2 + NADH + H+ (R08549, EC 1.2.1.105). Catalysed by 2-oxoglutarate dehydrogenase E1 component: CW732_05350; dihydrolipoyl dehydrogenase: lpdA; 2-oxoglutarate dehydrogenase E2 component (dihydrolipoamide succinyltransferase): CW732_05360, CW732_08540.
* L-Glutamate <=> 2-Oxoglutarate. 2 L-Glutamate + NADP+ <=> L-Glutamine + 2-Oxoglutarate + NADPH + H+ (R00114, EC 1.4.1.13). Catalysed by glutamate synthase (NADPH) large chain: CW732_02730; glutamate synthase (NADPH) small chain: gltD (CW732_02735).
* L-Glutamate <=> L-Glutamyl 5-phosphate. ATP + L-Glutamate <=> ADP + L-Glutamyl 5-phosphate (R00239, EC 2.7.2.11). Catalysed by glutamate 5-kinase: proB (CW732_06070).
* N-Acetyl-L-glutamate <=> N-Acetyl-L-glutamate 5-phosphate. ATP + N-Acetyl-L-glutamate <=> ADP + N-Acetyl-L-glutamate 5-phosphate (R02649, EC 2.7.2.8). Catalysed by acetylglutamate kinase: argB (CW732_02750).
* Uroporphyrinogen I <=> Coproporphyrinogen I. Uroporphyrinogen I <=> Coproporphyrinogen I + 4 CO2 (R04972, EC 4.1.1.37). Catalysed by uroporphyrinogen decarboxylase: hemE.
* Protoporphyrin <=> Magnesium protoporphyrin. ATP + Protoporphyrin + Magnesium cation + H2O <=> ADP + Orthophosphate + Magnesium protoporphyrin + 2 H+ (R03877, EC 6.6.1.1). Catalysed by magnesium chelatase subunit I: CW732_16635.
* Heme <=> Heme O. Heme + H2O + trans,trans-Farnesyl diphosphate <=> Heme O + Diphosphate (R07411, EC 2.5.1.141). Catalysed by heme o synthase: cyoE (CW732_00660).
* Heme O <=> Heme A. Heme O + H2O + 2 Acceptor <=> Heme A + 2 Reduced acceptor (R07412, EC 1.17.99.9). Catalysed by heme a synthase: CW732_07920.
* 3-Phospho-D-glycerate <=> 3-Phospho-D-glyceroyl phosphate. ATP + 3-Phospho-D-glycerate <=> ADP + 3-Phospho-D-glyceroyl phosphate (R01512, EC 2.7.2.3). Catalysed by phosphoglycerate kinase: pgk (CW732_03115).
* 3-Phospho-D-glycerate <=> 3-Phosphonooxypyruvate. 3-Phospho-D-glycerate + NAD+ <=> 3-Phosphonooxypyruvate + NADH + H+ (R01513, EC 1.1.1.95). Catalysed by D-3-phosphoglycerate dehydrogenase / 2-oxoglutarate reductase: CW732_05015, CW732_13630.
* L-Serine <=> Pyruvate. L-Serine <=> Pyruvate + Ammonia (R00220, EC 4.3.1.17, 4.3.1.19). Catalysed by L-serine dehydratase: CW732_11365; threonine dehydratase: CW732_02790.
* L-Serine <=> O-Phospho-L-serine. O-Phospho-L-serine + H2O <=> L-Serine + Orthophosphate (R00582, EC 3.1.3.3). Catalysed by phosphoserine phosphatase: serB (CW732_12070).
* O-Phospho-L-serine <=> 3-Phosphonooxypyruvate. O-Phospho-L-serine + 2-Oxoglutarate <=> 3-Phosphonooxypyruvate + L-Glutamate (R04173, EC 2.6.1.52). Catalysed by phosphoserine aminotransferase: CW732_13625.
* L-Serine <=> L-Cysteine. L-Serine + Hydrogen sulfide <=> L-Cysteine + H2O (R00891, EC 4.2.1.22). Catalysed by cystathionine beta-synthase: CW732_13885, CW732_18185.
* L-Serine <=> L-Cystathionine. L-Serine + L-Homocysteine <=> L-Cystathionine + H2O (R01290, EC 4.2.1.22). Catalysed by cystathionine beta-synthase: CW732_13885, CW732_18185.
* L-Cystathionine <=> L-Cysteine. L-Cystathionine + H2O <=> L-Cysteine + Ammonia + 2-Oxobutanoate (R01001, EC 4.4.1.1). Catalysed by cystathionine gamma-lyase: CW732_01890.
* L-Cystathionine <=> L-Homocysteine. L-Cystathionine + H2O <=> L-Homocysteine + Ammonia + Pyruvate (R01286, EC 4.4.1.13). Catalysed by cysteine-S-conjugate beta-lyase: CW732_16040; cysteine-S-conjugate beta-lyase: CW732_11090.
* L-Homocysteine <=> L-Methionine. 5-Methyltetrahydrofolate + L-Homocysteine <=> Tetrahydrofolate + L-Methionine (R00946, EC 2.1.1.13). Catalysed by 5-methyltetrahydrofolate--homocysteine methyltransferase: CW732_06195, metH (CW732_06205).
* 2-(2'-Methylthio)ethylmalic acid <=> 3-(2'-Methylthio)ethylmalic acid (R08620, EC 4.2.1.170). Catalysed by 3-isopropylmalate/(R)-2-methylmalate dehydratase large subunit: leuC.
* 2-Oxo-5-methylthiopentanoic acid <=> Homomethionine. 2-Oxo-5-methylthiopentanoic acid + L-Amino acid <=> Homomethionine + 2-Oxo acid (R08622, EC 2.6.1.-). Catalysed by branched-chain amino acid aminotransferase: CW732_09950, CW732_17335.
* 2-Phospho-D-glycerate <=> Phosphoenolpyruvate. 2-Phospho-D-glycerate <=> Phosphoenolpyruvate + H2O (R00658, EC 4.2.1.11). Catalysed by enolase 1/2/3: CW732_17925.
* 2-Phospho-D-glycerate <=> 3-Phospho-D-glycerate (R01518, EC 5.4.2.11, 5.4.2.12). Catalysed by 2,3-bisphosphoglycerate-dependent phosphoglycerate mutase: CW732_10580; 2,3-bisphosphoglycerate-independent phosphoglycerate mutase: CW732_00145.
* Ammonia <=> L-Glutamine. L-Glutamine + H2O <=> L-Glutamate + Ammonia (R00256, EC 3.5.1.2, 6.3.5.5). Catalysed by glutaminase: CW732_13785; carbamoyl-phosphate synthase large subunit: CW732_16370; carbamoyl-phosphate synthase small subunit: CW732_17930.
* L-Proline <=> (S)-1-Pyrroline-5-carboxylate. L-Proline + NAD+ <=> (S)-1-Pyrroline-5-carboxylate + NADH + H+ (R01248, EC 1.5.1.2). Catalysed by pyrroline-5-carboxylate reductase: proC (CW732_02765), proC (CW732_06075).
* L-Proline <=> (S)-1-Pyrroline-5-carboxylate. L-Proline + NADP+ <=> (S)-1-Pyrroline-5-carboxylate + NADPH + H+ (R01251, EC 1.5.1.2). Catalysed by pyrroline-5-carboxylate reductase: proC.
* L-Proline <=> (S)-1-Pyrroline-5-carboxylate. L-Proline + Quinone <=> (S)-1-Pyrroline-5-carboxylate + Hydroquinone (R01253, EC 1.5.5.2). Catalysed by proline dehydrogenase: CW732_13545.
* Links D-Glyceraldehyde and D-Glycerate. D-Glyceraldehyde + NAD+ + H2O <=> D-Glycerate + NADH + H+ (R01752, EC 1.2.1.3). Catalysed by aldehyde dehydrogenase (NAD+): CW732_11345.
* CDP-diacylglycerol <=> Phosphatidylserine. CDP-diacylglycerol + L-Serine <=> CMP + Phosphatidylserine (R01800, EC 2.7.8.8). Catalysed by CDP-diacylglycerol---serine O-phosphatidyltransferase: CW732_09160.
* Phosphatidylserine <=> Phosphatidylethanolamine. Phosphatidylserine <=> Phosphatidylethanolamine + CO2 (R02055, EC 4.1.1.65). Catalysed by phosphatidylserine decarboxylase: CW732_19015.
* Phosphatidate <=> CDP-diacylglycerol. CTP + Phosphatidate <=> Diphosphate + CDP-diacylglycerol (R01799, EC 2.7.7.41). Catalysed by phosphatidate cytidylyltransferase: CW732_19010.
* Phosphatidate <=> 1-Acyl-sn-glycerol 3-phosphate. Phosphatidate + CoA <=> 1-Acyl-sn-glycerol 3-phosphate + Acyl-CoA (R02241, EC 2.3.1.51). Catalysed by 1-acyl-sn-glycerol-3-phosphate acyltransferase: CW732_03500, CW732_03735.
* 1,2-Diacyl-sn-glycerol <=> Phosphatidate. ATP + 1,2-Diacyl-sn-glycerol <=> ADP + Phosphatidate (R02240, EC 2.7.1.107). Catalysed by diacylglycerol kinase (ATP): CW732_11030.
* Phosphatidylcholine <=> (9Z,12Z,15Z)-Octadecatrienoic acid. Phosphatidylcholine + H2O <=> 1-Acyl-sn-glycero-3-phosphocholine + (9Z,12Z,15Z)-Octadecatrienoic acid (R07859, EC 3.1.1.4). Catalysed by phospholipase A1/A2: CW732_16980.
* Phosphatidylcholine <=> (9Z,12Z,15Z)-Octadecatrienoic acid. Phosphatidylcholine + H2O <=> 2-Acyl-sn-glycero-3-phosphocholine + (9Z,12Z,15Z)-Octadecatrienoic acid (R07860, EC 3.1.1.32). Catalysed by phospholipase A1/A2: CW732_16980.
* ADP <=> ATP. ATP + NDP <=> ADP + Nucleoside triphosphate (R00331, EC 2.7.4.6). Catalysed by nucleoside-diphosphate kinase: CW732_17115.
* L-Ornithine <=> L-Glutamate 5-semialdehyde. L-Ornithine + 2-Oxoglutarate <=> L-Glutamate 5-semialdehyde + L-Glutamate (R00667, EC 2.6.1.13). Catalysed by ornithine--oxo-acid transaminase: rocD (CW732_14360).
* L-Glutamate 5-semialdehyde <=> L-Glutamyl 5-phosphate. L-Glutamate 5-semialdehyde + Orthophosphate + NADP+ <=> L-Glutamyl 5-phosphate + NADPH + H+ (R03313, EC 1.2.1.41). Catalysed by glutamate-5-semialdehyde dehydrogenase: CW732_06065.
* N-Acetyl-L-glutamate 5-semialdehyde <=> N-Acetyl-L-glutamate 5-phosphate. N-Acetyl-L-glutamate 5-semialdehyde + Orthophosphate + NADP+ <=> N-Acetyl-L-glutamate 5-phosphate + NADPH + H+ (R03443, EC 1.2.1.38). Catalysed by N-acetyl-gamma-glutamyl-phosphate reductase: CW732_02770.
* S-Adenosylmethioninamine + Putrescine <=> Spermidine. S-Adenosylmethioninamine + Putrescine <=> 5'-Methylthioadenosine + Spermidine (R01920, EC 2.5.1.16). Catalysed by spermidine synthase: CW732_14200.
* sn-Glycerol 3-phosphate <=> Glycerone phosphate. sn-Glycerol 3-phosphate + NAD+ <=> Glycerone phosphate + NADH + H+ (R00842, EC 1.1.1.94). Catalysed by glycerol-3-phosphate dehydrogenase (NAD(P)+): CW732_02010.
* sn-Glycerol 3-phosphate <=> Glycerone phosphate. sn-Glycerol 3-phosphate + NADP+ <=> Glycerone phosphate + NADPH + H+ (R00844, EC 1.1.1.94). Catalysed by glycerol-3-phosphate dehydrogenase (NAD(P)+): CW732_02010.
* sn-Glycerol 3-phosphate <=> Glycerone phosphate. sn-Glycerol 3-phosphate + FAD <=> Glycerone phosphate + FADH2 (R00848, EC 1.1.5.3). Catalysed by glycerol-3-phosphate dehydrogenase: CW732_05980.
* D-Ribulose 5-phosphate <=> D-Xylulose 5-phosphate (R01529, EC 5.1.3.1). Catalysed by ribulose-phosphate 3-epimerase: CW732_05995.
* 2-Polyprenyl-6-methoxy-1,4-benzoquinone <=> 2-Polyprenyl-3-methyl-6-methoxy-1,4-benzoquinone. 2-Polyprenyl-6-methoxy-1,4-benzoquinone + S-Adenosyl-L-methionine <=> 2-Polyprenyl-3-methyl-6-methoxy-1,4-benzoquinone + S-Adenosyl-L-homocysteine (R08774). Catalysed by demethylmenaquinone methyltransferase / 2-methoxy-6-polyprenyl-1,4-benzoquinol methylase: CW732_06125.
* D-Fructose 6-phosphate <=> D-Fructose 1,6-bisphosphate. ATP + D-Fructose 6-phosphate <=> ADP + D-Fructose 1,6-bisphosphate (R00756, EC 2.7.1.11). Catalysed by 6-phosphofructokinase 1: pfkA (CW732_12000).
* D-Fructose 1,6-bisphosphate <=> Glycerone phosphate + D-Glyceraldehyde 3-phosphate (R01068, EC 4.1.2.13). Catalysed by fructose-bisphosphate aldolase, class II: CW732_06100.
* D-Glyceraldehyde 3-phosphate <=> Glycerone phosphate (R01015, EC 5.3.1.1). Catalysed by triosephosphate isomerase (TIM): CW732_17595.
* D-Glyceraldehyde 3-phosphate <=> 3-Phospho-D-glyceroyl phosphate. D-Glyceraldehyde 3-phosphate + Orthophosphate + NAD+ <=> 3-Phospho-D-glyceroyl phosphate + NADH + H+ (R01061, EC 1.2.1.12). Catalysed by glyceraldehyde 3-phosphate dehydrogenase (phosphorylating): gap (CW732_07115), CW732_10190, gap (CW732_12005).
* D-Glyceraldehyde 3-phosphate + D-Fructose 6-phosphate <=> D-Erythrose 4-phosphate + D-Xylulose 5-phosphate. D-Fructose 6-phosphate + D-Glyceraldehyde 3-phosphate <=> D-Erythrose 4-phosphate + D-Xylulose 5-phosphate (R01067, EC 2.2.1.1). Catalysed by transketolase: CW732_09615, CW732_09620.
* D-Glyceraldehyde 3-phosphate + Sedoheptulose 7-phosphate <=> D-Xylulose 5-phosphate + D-Ribose 5-phosphate. Sedoheptulose 7-phosphate + D-Glyceraldehyde 3-phosphate <=> D-Ribose 5-phosphate + D-Xylulose 5-phosphate (R01641, EC 2.2.1.1). Catalysed by transketolase: CW732_09615, CW732_09620.
* D-Ribose 5-phosphate <=> 5-Phospho-alpha-D-ribose 1-diphosphate. ATP + D-Ribose 5-phosphate <=> AMP + 5-Phospho-alpha-D-ribose 1-diphosphate (R01049, EC 2.7.6.1). Catalysed by ribose-phosphate pyrophosphokinase: CW732_05085, CW732_05555.
* D-Ribose 5-phosphate <=> D-Ribulose 5-phosphate (R01056, EC 5.3.1.6). Catalysed by ribose 5-phosphate isomerase B: rpiB (CW732_02960).
* D-Glyceraldehyde 3-phosphate + Sedoheptulose 7-phosphate <=> D-Erythrose 4-phosphate + D-Fructose 6-phosphate. Sedoheptulose 7-phosphate + D-Glyceraldehyde 3-phosphate <=> D-Erythrose 4-phosphate + D-Fructose 6-phosphate (R08575, EC 2.2.1.2). Catalysed by transaldolase: fsa (CW732_10705).
* D-Fructose 6-phosphate <=> D-Fructose 1,6-bisphosphate. D-Fructose 1,6-bisphosphate + H2O <=> D-Fructose 6-phosphate + Orthophosphate (R00762, EC 3.1.3.11). Catalysed by fructose-1,6-bisphosphatase I: CW732_04975.
* 2-Oxoadipate <=> Glutaryl-CoA. 2-Oxoadipate + CoA + NAD+ <=> Glutaryl-CoA + CO2 + NADH + H+ (R01933, EC 1.2.1.-). Catalysed by dihydrolipoyl dehydrogenase: lpdA; 2-oxoglutarate dehydrogenase E2 component (dihydrolipoamide succinyltransferase): CW732_05360, CW732_08540.
* Glutaryl-CoA <=> Crotonoyl-CoA. Glutaryl-CoA + Electron-transferring flavoprotein <=> Crotonoyl-CoA + Reduced electron-transferring flavoprotein + CO2 (R02488, EC 1.3.8.6). Catalysed by glutaryl-CoA dehydrogenase: CW732_01370.
* Indole <=> L-Tryptophan. L-Serine + Indole <=> L-Tryptophan + H2O (R00674, EC 4.2.1.20). Catalysed by tryptophan synthase alpha chain: CW732_18630; tryptophan synthase beta chain: trpB.
* S-Adenosyl-L-methionine <=> S-Adenosylmethioninamine. S-Adenosyl-L-methionine + H+ <=> S-Adenosylmethioninamine + CO2 (R00178, EC 4.1.1.50). Catalysed by S-adenosylmethionine decarboxylase: speD (CW732_14180).
* L-Arginine <=> Agmatine. L-Arginine <=> Agmatine + CO2 (R00566, EC 4.1.1.19). Catalysed by arginine decarboxylase: CW732_06370.
* N1-(3-Aminopropyl)agmatine <=> Spermidine. N1-(3-Aminopropyl)agmatine + H2O <=> Spermidine + Urea (R10347, EC 3.5.3.24). Catalysed by N1-aminopropylagmatine ureohydrolase: speB (CW732_06375).
* Propanoyl-CoA <=> (S)-Methylmalonyl-CoA. ATP + Propanoyl-CoA + HCO3- <=> ADP + Orthophosphate + (S)-Methylmalonyl-CoA (R01859, EC 6.4.1.3). Catalysed by propionyl-CoA carboxylase beta subunit: CW732_14460.
* Prephenate <=> 3-(4-Hydroxyphenyl)pyruvate. Prephenate + NAD+ <=> 3-(4-Hydroxyphenyl)pyruvate + CO2 + NADH + H+ (R01728, EC 1.3.1.12). Catalysed by prephenate dehydrogenase: CW732_06280.
* Isocitrate <=> Oxalosuccinate. Isocitrate + NADP+ <=> Oxalosuccinate + NADPH + H+ (R01899, EC 1.1.1.42). Catalysed by isocitrate dehydrogenase: CW732_09800.
* Oxalosuccinate <=> 2-Oxoglutarate. Oxalosuccinate <=> 2-Oxoglutarate + CO2 (R00268, EC 1.1.1.42). Catalysed by isocitrate dehydrogenase: CW732_09800.
* (S)-Malate <=> Oxaloacetate. (S)-Malate + Quinone <=> Oxaloacetate + Hydroquinone (R00361, EC 1.1.5.4). Catalysed by malate dehydrogenase (quinone): mqo (CW732_10595).
* (S)-Malate <=> Fumarate. (S)-Malate <=> Fumarate + H2O (R01082, EC 4.2.1.2). Catalysed by fumarate hydratase, class II: fumC (CW732_13935).
* D-Glucose 1-phosphate <=> alpha-D-Glucose 6-phosphate (R00959, EC 5.4.2.2). Catalysed by phosphoglucomutase: CW732_16450.
* alpha-D-Glucose 6-phosphate <=> beta-D-Glucose 6-phosphate (R02739, EC 5.3.1.9). Catalysed by glucose-6-phosphate isomerase: CW732_01665.
* 6-Phospho-D-gluconate <=> D-Ribulose 5-phosphate. 6-Phospho-D-gluconate + NADP+ <=> D-Ribulose 5-phosphate + CO2 + NADPH + H+ (R01528, EC 1.1.1.44). Catalysed by 6-phosphogluconate dehydrogenase: CW732_00370.
* 6-Phospho-D-gluconate <=> D-Ribulose 5-phosphate. 6-Phospho-D-gluconate + NAD+ <=> D-Ribulose 5-phosphate + CO2 + NADH + H+ (R10221, EC 1.1.1.343). Catalysed by 6-phosphogluconate dehydrogenase: CW732_00370.
* alpha-D-Glucose 6-phosphate <=> beta-D-Fructose 6-phosphate (R02740, EC 5.3.1.9). Catalysed by glucose-6-phosphate isomerase: CW732_01665.
* alpha-D-Glucose 6-phosphate <=> D-Fructose 6-phosphate (R13199, EC 5.3.1.9). Catalysed by glucose-6-phosphate isomerase: CW732_01665.
* D-Glucose 1-phosphate <=> D-Glucose 6-phosphate (R08639, EC 5.4.2.2). Catalysed by phosphoglucomutase: CW732_16450.
* D-Glucose 6-phosphate <=> D-Fructose 6-phosphate (R00771, EC 5.3.1.9). Catalysed by glucose-6-phosphate isomerase: CW732_01665.
* Starch <=> Maltose + Dextrin. Starch <=> Dextrin + Maltose (R02112, EC 3.2.1.1). Catalysed by alpha-amylase: CW732_00970, CW732_00980, CW732_07600.
* Maltodextrin <=> Maltose. Maltodextrin + H2O <=> Maltose (R11262, EC 3.2.1.1). Catalysed by alpha-amylase: CW732_00970, CW732_00980, CW732_07600.
* Succinate <=> Succinyl-CoA. ATP + Succinate + CoA <=> ADP + Orthophosphate + Succinyl-CoA (R00405, EC 6.2.1.5). Catalysed by succinyl-CoA synthetase alpha subunit: CW732_13480; succinyl-CoA synthetase beta subunit: CW732_07865.
* Succinate <=> Fumarate. Quinone + Succinate <=> Hydroquinone + Fumarate (R02164, EC 1.3.5.1). Catalysed by succinate dehydrogenase flavoprotein subunit: sdhA (CW732_04485); succinate dehydrogenase iron-sulfur subunit: CW732_04490; succinate dehydrogenase cytochrome b subunit: CW732_04480.
* Succinate <=> Succinyl-CoA. Succinyl-CoA + Acetate <=> Acetyl-CoA + Succinate (R10343, EC 2.8.3.18). Catalysed by succinyl-CoA:acetate CoA-transferase: CW732_04450.
* L-Threonine <=> Glycine. L-Threonine <=> Glycine + Acetaldehyde (R00751, EC 4.1.2.48). Catalysed by threonine aldolase: CW732_13905.
* L-Threonine <=> 2-Oxobutanoate. L-Threonine <=> 2-Oxobutanoate + Ammonia (R00996, EC 4.3.1.19). Catalysed by threonine dehydratase: CW732_02790.
* Links Echinenone and 3'-Hydroxyechinenone. Echinenone + 2 Reduced ferredoxin + H+ + Oxygen <=> 3'-Hydroxyechinenone + 2 Oxidized ferredoxin + H2O (R07561, EC 1.14.15.24). Catalysed by beta-carotene 3-hydroxylase: CW732_09555.
* Links 3'-Hydroxyechinenone and Adonixanthin. 3'-Hydroxyechinenone + 2 Reduced ferredoxin + H+ + Oxygen <=> Adonixanthin + 2 Oxidized ferredoxin + H2O (R07569, EC 1.14.15.24). Catalysed by beta-carotene 3-hydroxylase: CW732_09555.
* Echinenone <=> 3-Hydroxyechinenone. Echinenone + 2 Reduced ferredoxin + H+ + Oxygen <=> 3-Hydroxyechinenone + 2 Oxidized ferredoxin + H2O (R07562, EC 1.14.15.24). Catalysed by beta-carotene 3-hydroxylase: CW732_09555.
* 3-Hydroxyechinenone <=> Adonixanthin. 3-Hydroxyechinenone + 2 Reduced ferredoxin + H+ + Oxygen <=> Adonixanthin + 2 Oxidized ferredoxin + H2O (R07570, EC 1.14.15.24). Catalysed by beta-carotene 3-hydroxylase: CW732_09555.
* Fe-coproporphyrin III <=> Coproporphyrin III. Fe-coproporphyrin III + 2 H+ <=> Coproporphyrin III + Fe2+ (R11329, EC 4.99.1.9). Catalysed by protoporphyrin/coproporphyrin ferrochelatase: CW732_03680.
* Aminofructose 6-phosphate <=> Iminoerythrose 4-phosphate. Aminofructose 6-phosphate + D-Ribose 5-phosphate <=> Iminoerythrose 4-phosphate + Sedoheptulose 7-phosphate (R06590, EC 2.2.1.1). Catalysed by transketolase: CW732_09615, CW732_09620.
* AMP <=> ADP. ATP + AMP <=> 2 ADP (R00127, EC 2.7.4.3). Catalysed by adenylate kinase: CW732_07360.
* IMP <=> 1-(5'-Phosphoribosyl)-5-formamido-4-imidazolecarboxamide. IMP + H2O <=> 1-(5'-Phosphoribosyl)-5-formamido-4-imidazolecarboxamide (R01127, EC 3.5.4.10). Catalysed by phosphoribosylaminoimidazolecarboxamide formyltransferase / IMP cyclohydrolase: CW732_06610.
* IMP <=> Xanthosine 5'-phosphate. IMP + NAD+ + H2O <=> Xanthosine 5'-phosphate + NADH + H+ (R01130, EC 1.1.1.205). Catalysed by IMP dehydrogenase: CW732_09355.
* Xanthosine 5'-phosphate <=> Xanthosine. Xanthosine 5'-phosphate + H2O <=> Xanthosine + Orthophosphate (R02719, EC 3.1.3.5). Catalysed by 5'-nucleotidase: CW732_10370; 5'/3'-nucleotidase: CW732_05805.
* Xanthosine <=> Xanthine. Xanthosine + Orthophosphate <=> Xanthine + alpha-D-Ribose 1-phosphate (R02297, EC 2.4.2.1). Catalysed by purine-nucleoside phosphorylase: CW732_05610; purine-nucleoside phosphorylase: deoD (CW732_10585).
* L-Asparagine <=> L-Aspartate. L-Asparagine + H2O <=> L-Aspartate + Ammonia (R00485, EC 3.5.1.1). Catalysed by L-asparaginase: CW732_05405.
* Sulfate <=> Adenylyl sulfate. ATP + Sulfate <=> Diphosphate + Adenylyl sulfate (R00529, EC 2.7.7.4). Catalysed by sulfate adenylyltransferase subunit 1: CW732_03215; sulfate adenylyltransferase subunit 2: CW732_03200.
* L-Asparagine <=> L-Aspartate. ATP + L-Aspartate + L-Glutamine + H2O <=> AMP + Diphosphate + L-Asparagine + L-Glutamate (R00578, EC 6.3.5.4). Catalysed by asparagine synthase (glutamine-hydrolysing): asnB (CW732_17755).
* N-Acetylornithine <=> L-Ornithine. N-Acetylornithine + H2O <=> Acetate + L-Ornithine (R00669, EC 3.5.1.16). Catalysed by acetylornithine deacetylase: CW732_02745.
* Ethanol <=> Acetaldehyde. Ethanol + NADP+ <=> Acetaldehyde + NADPH + H+ (R00746, EC 1.1.1.2). Catalysed by alcohol dehydrogenase (NADP+): CW732_13125.
* 5-Phosphoribosylamine <=> 5-Phospho-alpha-D-ribose 1-diphosphate. 5-Phosphoribosylamine + Diphosphate + L-Glutamate <=> L-Glutamine + 5-Phospho-alpha-D-ribose 1-diphosphate + H2O (R01072, EC 2.4.2.14). Catalysed by amidophosphoribosyltransferase: CW732_02315.
* L-Leucine <=> 4-Methyl-2-oxopentanoate. L-Leucine + H2O + NAD+ <=> 4-Methyl-2-oxopentanoate + Ammonia + NADH + H+ (R01088, EC 1.4.1.9). Catalysed by leucine dehydrogenase: CW732_09230.
* L-Leucine <=> 4-Methyl-2-oxopentanoate. L-Leucine + 2-Oxoglutarate <=> 4-Methyl-2-oxopentanoate + L-Glutamate (R01090, EC 2.6.1.42). Catalysed by branched-chain amino acid aminotransferase: CW732_09950, CW732_17335.
* N-Acetylornithine <=> N-Acetyl-L-glutamate 5-semialdehyde. N-Acetylornithine + 2-Oxoglutarate <=> N-Acetyl-L-glutamate 5-semialdehyde + L-Glutamate (R02283, EC 2.6.1.11). Catalysed by acetylornithine/N-succinyldiaminopimelate aminotransferase: CW732_02760, CW732_08070.
* Prunasin <=> Mandelonitrile. Prunasin + H2O <=> Mandelonitrile + D-Glucose (R02558, EC 3.2.1.21). Catalysed by beta-glucosidase: CW732_15130.
* Prunasin <=> Amygdalin. Prunasin + D-Glucose <=> Amygdalin + H2O (R02985, EC 3.2.1.21). Catalysed by beta-glucosidase: CW732_15130.
* (S)-3-Hydroxybutanoyl-CoA <=> Crotonoyl-CoA. (S)-3-Hydroxybutanoyl-CoA <=> Crotonoyl-CoA + H2O (R03026, EC 4.2.1.150). Catalysed by short-chain-enoyl-CoA hydratase: CW732_03700.
* 5-Phosphoribosylamine <=> 5'-Phosphoribosylglycinamide. ATP + 5-Phosphoribosylamine + Glycine <=> ADP + Orthophosphate + 5'-Phosphoribosylglycinamide (R04144, EC 6.3.4.13). Catalysed by phosphoribosylamine---glycine ligase: CW732_03330.
* 5'-Phosphoribosylglycinamide <=> 5'-Phosphoribosyl-N-formylglycinamide. 10-Formyltetrahydrofolate + 5'-Phosphoribosylglycinamide <=> Tetrahydrofolate + 5'-Phosphoribosyl-N-formylglycinamide (R04325, EC 2.1.2.2). Catalysed by phosphoribosylglycinamide formyltransferase 1: CW732_02275.
* 5'-Phosphoribosyl-N-formylglycinamide <=> 2-(Formamido)-N1-(5'-phosphoribosyl)acetamidine. ATP + 5'-Phosphoribosyl-N-formylglycinamide + L-Glutamine + H2O <=> ADP + Orthophosphate + 2-(Formamido)-N1-(5'-phosphoribosyl)acetamidine + L-Glutamate (R04463, EC 6.3.5.3). Catalysed by phosphoribosylformylglycinamidine synthase: CW732_16565.
* 2-(Formamido)-N1-(5'-phosphoribosyl)acetamidine <=> Aminoimidazole ribotide. ATP + 2-(Formamido)-N1-(5'-phosphoribosyl)acetamidine <=> ADP + Orthophosphate + Aminoimidazole ribotide (R04208, EC 6.3.3.1). Catalysed by phosphoribosylformylglycinamidine cyclo-ligase: CW732_17485.
* Aminoimidazole ribotide <=> 5-Carboxyamino-1-(5-phospho-D-ribosyl)imidazole. ATP + Aminoimidazole ribotide + HCO3- <=> ADP + Orthophosphate + 5-Carboxyamino-1-(5-phospho-D-ribosyl)imidazole (R07404, EC 6.3.4.18). Catalysed by 5-(carboxyamino)imidazole ribonucleotide synthase: CW732_07355.
* 5-Carboxyamino-1-(5-phospho-D-ribosyl)imidazole <=> 1-(5-Phospho-D-ribosyl)-5-amino-4-imidazolecarboxylate (R07405, EC 5.4.99.18). Catalysed by 5-(carboxyamino)imidazole ribonucleotide mutase: purE (CW732_07350).
* 1-(5-Phospho-D-ribosyl)-5-amino-4-imidazolecarboxylate <=> 1-(5'-Phosphoribosyl)-5-amino-4-(N-succinocarboxamide)-imidazole. ATP + 1-(5-Phospho-D-ribosyl)-5-amino-4-imidazolecarboxylate + L-Aspartate <=> ADP + Orthophosphate + 1-(5'-Phosphoribosyl)-5-amino-4-(N-succinocarboxamide)-imidazole (R04591, EC 6.3.2.6). Catalysed by phosphoribosylaminoimidazole-succinocarboxamide synthase: CW732_14725.
* 1-(5'-Phosphoribosyl)-5-amino-4-(N-succinocarboxamide)-imidazole <=> 1-(5'-Phosphoribosyl)-5-amino-4-imidazolecarboxamide. 1-(5'-Phosphoribosyl)-5-amino-4-(N-succinocarboxamide)-imidazole <=> Fumarate + 1-(5'-Phosphoribosyl)-5-amino-4-imidazolecarboxamide (R04559, EC 4.3.2.2). Catalysed by adenylosuccinate lyase: CW732_16215.
* 1-(5'-Phosphoribosyl)-5-amino-4-imidazolecarboxamide <=> 1-(5'-Phosphoribosyl)-5-formamido-4-imidazolecarboxamide. 10-Formyltetrahydrofolate + 1-(5'-Phosphoribosyl)-5-amino-4-imidazolecarboxamide <=> Tetrahydrofolate + 1-(5'-Phosphoribosyl)-5-formamido-4-imidazolecarboxamide (R04560, EC 2.1.2.3). Catalysed by phosphoribosylaminoimidazolecarboxamide formyltransferase / IMP cyclohydrolase: CW732_06610.
* 2-Octaprenyl-6-methoxy-1,4-benzoquinone <=> 2-Octaprenyl-3-methyl-6-methoxy-1,4-benzoquinone. 2-Octaprenyl-6-methoxy-1,4-benzoquinone + S-Adenosyl-L-methionine <=> 2-Octaprenyl-3-methyl-6-methoxy-1,4-benzoquinone + S-Adenosyl-L-homocysteine (R04990). Catalysed by demethylmenaquinone methyltransferase / 2-methoxy-6-polyprenyl-1,4-benzoquinol methylase: CW732_06125.
* D-Fructose <=> D-Fructose 6-phosphate. ATP + D-Fructose <=> ADP + D-Fructose 6-phosphate (R00760, EC 2.7.1.4). Catalysed by fructokinase: CW732_13160.
* Sucrose <=> D-Fructose. Sucrose + H2O <=> D-Fructose + D-Glucose (R00801, EC 3.2.1.20). Catalysed by alpha-glucosidase: CW732_14225.
* (S)-3-Methyl-2-oxopentanoic acid + Enzyme N6-(lipoyl)lysine <=> [Dihydrolipoyllysine-residue (2-methylpropanoyl)transferase] S-(2-methylbutanoyl)dihydrolipoyllysine + CO2 (R04225, EC 1.2.4.4). Catalysed by 2-oxoisovalerate dehydrogenase E1 component: CW732_12430.
* Prephytoene diphosphate <=> all-trans-Phytoene + Diphosphate (R07270, EC 2.5.1.32). Catalysed by 15-cis-phytoene synthase: CW732_09560.
* Enzyme N6-(dihydrolipoyl)lysine + NAD+ <=> Enzyme N6-(lipoyl)lysine + NADH + H+ (R07618, EC 1.8.1.4). Catalysed by dihydrolipoyl dehydrogenase: lpdA.

[Modules complete in this genome]
* Lysine biosynthesis, DAP aminotransferase pathway, aspartate => lysine (M00527)
* Valine/isoleucine biosynthesis, pyruvate => valine / 2-oxobutanoate => isoleucine (M00019)
* Tryptophan biosynthesis, chorismate => tryptophan (M00023)
* C10-C20 isoprenoid biosynthesis, bacteria (M00364)
* Histidine biosynthesis, PRPP => histidine (M00026)
* Glyoxylate cycle (M00012)
* Threonine biosynthesis, aspartate => homoserine => threonine (M00018)
* Heme biosynthesis, plants and bacteria, glutamate => heme (M00121)
* Lycopene biosynthesis, geranylgeranyl-PP => lycopene (M00097)
* Leucine biosynthesis, 2-oxoisovalerate => 2-oxoisocaproate (M00432)
* dTDP-L-Rha biosynthesis, Glc-1P => dTDP-L-Rha (M00793)
* Zeaxanthin biosynthesis, lycopene => beta-carotene => zeaxanthin (M01045)

[Related pathways]
* Glycolysis / Gluconeogenesis; Citrate cycle (TCA cycle); Pentose phosphate pathway; Ascorbate and aldarate metabolism; Mycolic acid biosynthesis; Ubiquinone and other terpenoid-quinone biosynthesis; Arginine biosynthesis; Purine metabolism; Alanine, aspartate and glutamate metabolism; Glycine, serine and threonine metabolism; Monobactam biosynthesis; Cysteine and methionine metabolism; Valine, leucine and isoleucine degradation; Valine, leucine and isoleucine biosynthesis; Lysine biosynthesis; Carbapenem biosynthesis; Histidine metabolism; Tryptophan metabolism; Phenylalanine, tyrosine and tryptophan biosynthesis; Novobiocin biosynthesis; Cyanoamino acid metabolism; Starch and sucrose metabolism; Streptomycin biosynthesis; Polyketide sugar unit biosynthesis; Acarbose and validamycin biosynthesis; Glycerophospholipid metabolism; alpha-Linolenic acid metabolism; Glyoxylate and dicarboxylate metabolism; Butanoate metabolism; Riboflavin metabolism; Pantothenate and CoA biosynthesis; Porphyrin metabolism; Terpenoid backbone biosynthesis; Carotenoid biosynthesis; Biosynthesis of various plant secondary metabolites
